One subsystem of 709 (emmaatlls/git_repository_emma), a genome-scale metabolic model of an organism or community that the file does not name: 6 reactions and 6 genes.
The model file names no subsystems; reactions are grouped by the subsystem or pathway that their identifiers have in BiGG, VMH, KEGG or MetaCyc, so a group may be only a fragment of its pathway.

1. Acetolactate decarboxylase, EC 4.1.1.5
   (S)-2-Acetolactate + H+ => R Acetoin + CO2  (cytosol)
   Genes: BFONLB_05001
   Rhea 21580, 21581; KEGG R02948; MetaNetX MNXR95270

2. Acetate CoA ligase AMP-forming
   Acetate + ATP => Acetyl adenylate + Diphosphate  (cytosol)
   Genes: BFONLB_06797

3. Acetyl adenylate CoA ligase AMP-forming
   Acetyl adenylate + Coenzyme A <=> Acetyl-CoA + AMP  (cytosol)
   Genes: BFONLB_06797

4. N-acetyl-D-mannosamine kinase
   N-Acetyl-D-mannosamine + ATP => N-Acetyl-D-mannosamine 6-phosphate + ADP + H+  (cytosol)
   Genes: BFONLB_06291

5. Gluconokinase
   ATP + D-Gluconate => 6-Phospho-D-gluconate + ADP + H+  (cytosol)
   Genes: BFONLB_02545

6. Phosphoglycolate phosphatase
   2-Phosphoglycolate + H2O => Glycolate + Phosphate  (cytosol)
   Genes: BFONLB_00982 or BFONLB_06459

Genes: BFONLB_06797, BFONLB_05001, BFONLB_06291, BFONLB_02545, BFONLB_00982, BFONLB_06459

Subsystem: Carbohydrate Metabolism